AGORA2 Escherichia coli KTE218: ROS detoxification
Organism: Escherichia coli KTE218
3 reactions and 9 genes.

1. Superoxide Dismutase, EC 1.15.1.1
   2 H+ + 2 superoxide → Hydrogen peroxide + O2  (cytosol)
   Genes: A17A_RS22080 or (WP_000007283.1 or A17A_RS11445) or A17A_RS11490 or WP_001298528.1

2. hydrogen peroxide reductase (thioredoxin), EC 1.11.1.7
   Hydrogen peroxide + Reduced thioredoxin → 2 H2O + Oxidized thioredoxin  (cytosol)
   Genes: A17A_RS00480 or WP_001267176.1

3. Hydrogen-Peroxide:Hydrogen-Peroxide Oxidoreductase Ec:1.11.1.6
   2 Hydrogen peroxide → 2 H2O + O2  (cytosol)
   Genes: (A17A_RS21890 or A17A_RS11080) or (A17A_RS11080 or A17A_RS21890)